One subsystem of Alcanivorax-pacificus (paromita98/RECONSTRUCTION-OF-GENOME-SCALE-METABOLIC-MODEL), a genome-scale metabolic model of Isoalcanivorax pacificus: 14 reactions and 1 gene.

- Phosphate + Adenosine <=> Adenine + Ribose 1-phosphate in the cytosol. Adenosine:phosphate alpha-D-ribosyltransferase (EC 2.4.2.1), no gene assigned.
- Phosphate + Deoxyadenosine <=> Adenine + deoxyribose-1-phosphate in the cytosol. Deoxyadenosine:orthophosphate ribosyltransferase (EC 2.4.2.1), no gene assigned.
- Phosphate + Deoxyguanosine <=> Guanine + deoxyribose-1-phosphate in the cytosol. Deoxyguanosine:orthophosphate ribosyltransferase (EC 2.4.2.1), no gene assigned.
- Phosphate + Guanosine <=> Ribose 1-phosphate + Guanine in the cytosol. guanosine:phosphate alpha-D-ribosyltransferase (EC 2.4.2.1), no gene assigned.
- Phosphate + Inosine <=> Ribose 1-phosphate + HYXN in the cytosol. inosine:phosphate alpha-D-ribosyltransferase (EC 2.4.2.1), no gene assigned.
- Phosphate + Deoxyinosine <=> HYXN + deoxyribose-1-phosphate in the cytosol. Deoxyinosine:orthophosphate ribosyltransferase (EC 2.4.2.1), no gene assigned.
- Phosphate + Deoxyuridine <=> Uracil + deoxyribose-1-phosphate in the cytosol. deoxyuridine:orthophosphate 2-deoxy-D-ribosyltransferase (EC 2.4.2.1), no gene assigned.
- Phosphate + Nebularine <=> Ribose 1-phosphate + Purine in the cytosol. purine-nucleoside:phosphate ribosyltransferase (EC 2.4.2.1), no gene assigned.
- Phosphate + N-Ribosylnicotinamide => H+ + Ribose 1-phosphate + Nicotinamide in the cytosol. N-Ribosylnicotinamide:orthophosphate ribosyltransferase (EC 2.4.2.1), no gene assigned.
- Phosphate + Nicotinate D-ribonucleoside => H+ + Ribose 1-phosphate + Niacin in the cytosol. Nicotinate D-ribonucleoside:orthophosphate ribosyltransferase (EC 2.4.2.1), no gene assigned.
- Phosphate + Xanthosine => Ribose 1-phosphate + XAN in the cytosol. Xanthosine:orthophosphate ribosyltransferase (EC 2.4.2.1), no gene assigned.
- S-Adenosyl-L-methionine + Arsenite <=> H+ + S-Adenosyl-homocysteine + Methylarsonate in the cytosol. S-adenosyl-L-methionine:arsenite As-methyltransferase (EC 2.1.1.137, 2.1.1.138), no gene assigned.
- S-Adenosyl-L-methionine + Methylarsonite <=> 2 H+ + S-Adenosyl-homocysteine + Cacodylate in the cytosol. S-adenosyl-L-methionine:methylarsonite As-methyltransferase (EC 2.1.1.137, 2.1.1.138), no gene assigned.
- H+ + 2 GSH + Methylarsonate <=> H2O + Oxidized glutathione + Methylarsonite in the cytosol. gluthathione:methylarsonate oxidoreductase (EC 1.20.4.2, 1.97.1.7), encoded by NZ_CP004387_1_1005246_1005866.

Subsystem: arsenic detoxification (mammals)